bin49.mdl (vicru93/Community-scale-metabolic-modelling-in-AD), a genome-scale metabolic model of an organism or community that the file does not name: subsystems with one or two reactions
The model file names no subsystems; reactions are grouped by the subsystem or pathway that their identifiers have in BiGG, VMH, KEGG or MetaCyc, so a group may be only a fragment of its pathway.

Amino Acid Metabolism
- H2O + gly-asp-L <-> Glycine + L-Aspartate in the cytosol. aminopeptidase (EC 3.4.13.18), encoded by bin49.fa_assembly.RAST.CDS.164_mRNA and bin49.fa_assembly.RAST.CDS.164.
- H2O + gly-glu-L <-> L-Glutamate + Glycine in the cytosol. methionyl aminopeptidase, encoded by bin49.fa_assembly.RAST.CDS.164_mRNA and bin49.fa_assembly.RAST.CDS.164.

Pentose and glucuronate interconversions
- H2O + 2 NAD + UDP-glucose <-> 2 NADH + 3 H+ + UDPglucuronate in the cytosol. UDP-glucose:NAD+ 6-oxidoreductase (EC 1.1.1.22), encoded by bin49.fa_assembly.RAST.CDS.854_mRNA and bin49.fa_assembly.RAST.CDS.854.

Methane metabolism
- ATP + D-fructose-6-phosphate -> ADP + H+ + D-fructose-1,6-bisphosphate in the cytosol. ATP:D-fructose-6-phosphate 1-phosphotransferase (EC 2.7.1.11), encoded by bin49.fa_assembly.RAST.CDS.603_mRNA and bin49.fa_assembly.RAST.CDS.603.
- D-fructose-1,6-bisphosphate <-> Glycerone-phosphate + Glyceraldehyde3-phosphate in the cytosol. D-fructose-1,6-bisphosphate D-glyceraldehyde-3-phosphate-lyase (glycerone-phosphate-forming) (EC 4.1.2.13), encoded by bin49.fa_assembly.RAST.CDS.551_mRNA and bin49.fa_assembly.RAST.CDS.551.

Taurine and hypotaurine metabolism
- ATP + Acetate <-> ADP + Acetylphosphate in the cytosol. ATP:acetate phosphotransferase (EC 2.7.2.15, 2.7.2.1), encoded by bin49.fa_assembly.RAST.CDS.516_mRNA and bin49.fa_assembly.RAST.CDS.516.
- Phosphate + Acetyl-CoA <-> CoA + Acetylphosphate in the cytosol. acetyl-CoA:phosphate acetyltransferase (EC 2.3.1.8), encoded by bin49.fa_assembly.RAST.CDS.865_mRNA and bin49.fa_assembly.RAST.CDS.865.

Selenoamino acid metabolism
- H2O + ATP + Selenomethionine -> Phosphate + PPi + H+ + Se-Adenosylselenomethionine in the cytosol. ATP:L-selenomethione S-adenosyltransferase (EC 2.5.1.6), encoded by bin49.fa_assembly.RAST.CDS.796_mRNA and bin49.fa_assembly.RAST.CDS.796.

L-lysine biosynthesis I
- Pyruvate + L-Aspartate4-semialdehyde -> 2 H2O + H+ + Dihydrodipicolinate in the cytosol. L-Aspartate-4-semialdehyde hydro-lyase (adding pyruvate and cyclizing) (EC 4.2.1.52), encoded by bin49.fa_assembly.RAST.CDS.493_mRNA and bin49.fa_assembly.RAST.CDS.493.

Carbon fixation in photosynthetic organisms
- Sedoheptulose 1,7-bisphosphate <-> Glycerone-phosphate + D-Erythrose4-phosphate in the cytosol. Sedoheptulose 1,7-bisphosphate D-glyceraldehyde-3-phosphate-lyase (EC 4.1.2.13, 4.1.2.-), encoded by bin49.fa_assembly.RAST.CDS.551_mRNA and bin49.fa_assembly.RAST.CDS.551.
- D-fructose-6-phosphate + Glyceraldehyde3-phosphate <-> D-Xylulose5-phosphate + D-Erythrose4-phosphate in the cytosol. D-Fructose 6-phosphate:D-glyceraldehyde-3-phosphate glycolaldehyde transferase (EC 2.2.1.1), encoded by (bin49.fa_assembly.RAST.CDS.270_mRNA and bin49.fa_assembly.RAST.CDS.270) or (bin49.fa_assembly.RAST.CDS.271_mRNA and bin49.fa_assembly.RAST.CDS.271).

Murein Biosynthesis
- H2O + two linked disacharide pentapeptide and tetrapeptide murein units (uncrosslinked, middle of chain) <-> D-Alanine + two linked disacharide tetrapeptide murein units (uncrosslinked, middle of chain) in the cytosol. murein D,D-carboxypeptidase (murein5p4p) (periplasm) (EC 3.4.16.4), encoded by bin49.fa_assembly.RAST.CDS.141_mRNA and bin49.fa_assembly.RAST.CDS.537 and bin49.fa_assembly.RAST.CDS.264 and bin49.fa_assembly.RAST.CDS.537_mRNA and bin49.fa_assembly.RAST.CDS.264_mRNA and bin49.fa_assembly.RAST.CDS.141.
- H2O + two disacharide linked murein units, pentapeptide crosslinked tetrapeptide (A2pm->D-ala) (middle of chain) <-> D-Alanine + two disacharide linked murein units, tetrapeptide corsslinked tetrapeptide (A2pm->D-ala) (middle of chain) in the cytosol. murein D,D-carboxypeptidase (murein5px4p) (periplasm) (EC 3.4.16.4), encoded by bin49.fa_assembly.RAST.CDS.141_mRNA and bin49.fa_assembly.RAST.CDS.537 and bin49.fa_assembly.RAST.CDS.264 and bin49.fa_assembly.RAST.CDS.537_mRNA and bin49.fa_assembly.RAST.CDS.264_mRNA and bin49.fa_assembly.RAST.CDS.141.

rubber biosynthesis
- Isopentenyldiphosphate + Farnesyldiphosphate -> PPi + H+ + trans,trans,cis-Geranylgeranyl diphosphate in the cytosol. Farnesyl diphosphate:Isopentenyl diphosphate farnesyl cistransferase (EC 2.5.1.-), encoded by bin49.fa_assembly.RAST.CDS.628_mRNA and bin49.fa_assembly.RAST.CDS.628.

Fructose and mannose metabolism
- D-fructose-1-phosphate <-> Glycerone-phosphate + D-Glyceraldehyde in the cytosol. D-Fructose 1-phosphate D-glyceraldehyde-3-phosphate-lyase (EC 4.1.2.13), encoded by bin49.fa_assembly.RAST.CDS.551_mRNA and bin49.fa_assembly.RAST.CDS.551.
- D-mannose-6-phosphate <-> D-Mannose1-phosphate in the cytosol. D-Mannose 6-phosphate 1,6-phosphomutase (EC 5.4.2.8), encoded by bin49.fa_assembly.RAST.CDS.10.

Cysteine Metabolism
- H2O + Adenosine 3-5-bisphosphate -> Phosphate + AMP in the cytosol. Adenosine 3',5'-bisphosphate 3'-phosphohydrolase (EC 3.1.3.7), encoded by bin49.fa_assembly.RAST.CDS.1044_mRNA and bin49.fa_assembly.RAST.CDS.1044.

D-Alanine metabolism
- L-Alanine <-> D-Alanine in the cytosol. alanine racemase (EC 5.1.1.1), encoded by bin49.fa_assembly.RAST.CDS.926 and bin49.fa_assembly.RAST.CDS.926_mRNA.
- ATP + 2 D-Alanine -> ADP + Phosphate + H+ + Ala-Ala in the cytosol. D-AlanineD-Alanine ligase (ADP-forming) (EC 6.3.2.4), encoded by bin49.fa_assembly.RAST.CDS.426_mRNA and bin49.fa_assembly.RAST.CDS.426.

Butanoate metabolism
- ATP + CoA + Acetoacetate -> PPi + AMP + H+ + Acetoacetyl-CoA in the cytosol. Acetoacetate:CoA ligase (AMP-forming) (EC 6.2.1.16), encoded by bin49.fa_assembly.RAST.CDS.638 and bin49.fa_assembly.RAST.CDS.1006 and bin49.fa_assembly.RAST.CDS.1006_mRNA and bin49.fa_assembly.RAST.CDS.1005 and bin49.fa_assembly.RAST.CDS.638_mRNA and bin49.fa_assembly.RAST.CDS.1005_mRNA.

Pyruvate metabolism
- ATP + Phosphate + Pyruvate -> PPi + AMP + Phosphoenolpyruvate + 2 H+ in the cytosol. ATP:pyruvate,phosphate phosphotransferase (EC 2.7.9.1), encoded by bin49.fa_assembly.RAST.CDS.668_mRNA and bin49.fa_assembly.RAST.CDS.668.
- NADH + Pyruvate + H+ -> NAD + D-Lactate in the cytosol. (R)-Lactate:NAD+ oxidoreductase (EC 1.1.1.28), no gene assigned.

Sulfur metabolism
- 3-phosphoadenylylsulfate + trdrd -> Adenosine 3-5-bisphosphate + H+ + Sulfite + trdox in the cytosol. adenosine 3',5'-bisphosphate,sulfite:oxidized-thioredoxin oxidoreductase (3'-phosphoadenosine-5'-phosphosulfate -forming) (EC 1.8.4.8), encoded by bin49.fa_assembly.RAST.CDS.392.

enterobacterial common antigen biosynthesis
- UDP-N-acetylglucosamine + Undecaprenylphosphate <-> UMP + Undecaprenyl diphospho N-acetyl-glucosamine in the cytosol. UDP-N-acetyl-D-glucosamine:undecaprenyl-phosphate N-acetyl-D-glucosamine phosphotransferase (EC 2.7.8.33), encoded by bin49.fa_assembly.RAST.CDS.350 and bin49.fa_assembly.RAST.CDS.350_mRNA.

long-chain fatty acid activation
- ATP + CoA + ocdca -> PPi + AMP + H+ + strcoa in the cytosol. acyl-coenzyme A ligase (EC 6.2.1.3), encoded by bin49.fa_assembly.RAST.CDS.638 and bin49.fa_assembly.RAST.CDS.1006 and bin49.fa_assembly.RAST.CDS.1006_mRNA and bin49.fa_assembly.RAST.CDS.1005 and bin49.fa_assembly.RAST.CDS.638_mRNA and bin49.fa_assembly.RAST.CDS.1005_mRNA.
- ATP + CoA + Myristic acid -> PPi + AMP + H+ + Myristoyl-CoA in the cytosol. acyl-coenzyme A ligase (EC 6.2.1.3), encoded by bin49.fa_assembly.RAST.CDS.638 and bin49.fa_assembly.RAST.CDS.1006 and bin49.fa_assembly.RAST.CDS.1006_mRNA and bin49.fa_assembly.RAST.CDS.1005 and bin49.fa_assembly.RAST.CDS.638_mRNA and bin49.fa_assembly.RAST.CDS.1005_mRNA.

Nucleotide Metabolism
- AMP + Triphosphate <-> ADP + PPi in the cytosol. adenylate kinase (Inorganic triphosphate), encoded by bin49.fa_assembly.RAST.CDS.165_mRNA and bin49.fa_assembly.RAST.CDS.165.

9-decynoate biosynthesis
- ATP + Decanoate + ACP -> PPi + AMP + H+ + Decanoyl-ACP in the cytosol. acyl-[acyl-carrier-protein] synthetase  (n-C10:0) (EC 6.2.1.20), encoded by bin49.fa_assembly.RAST.CDS.276_mRNA and bin49.fa_assembly.RAST.CDS.276.

sedoheptulose bisphosphate bypass
- ATP + Sedoheptulose7-phosphate -> ADP + H+ + Sedoheptulose 1,7-bisphosphate in the cytosol. ATP:Sedoheptulose 7-phosphate 1-phosphotransferase (EC 2.7.1.11), encoded by bin49.fa_assembly.RAST.CDS.603_mRNA and bin49.fa_assembly.RAST.CDS.603.

Fatty acid activation
- ATP + CoA + octadecenoate -> PPi + AMP + Octadecenoyl-CoA in the cytosol. fatty-acid--CoA ligase (octadecenoate), encoded by bin49.fa_assembly.RAST.CDS.638 and bin49.fa_assembly.RAST.CDS.1006 and bin49.fa_assembly.RAST.CDS.1006_mRNA and bin49.fa_assembly.RAST.CDS.1005 and bin49.fa_assembly.RAST.CDS.638_mRNA and bin49.fa_assembly.RAST.CDS.1005_mRNA.

biotin biosynthesis I
- NADPH + H+ + 3-Ketopimeloyl-ACP-methyl-esters <-> NADP + 3-hydroxypimeloyl-ACP-methyl-esters in the cytosol. 3-oxo-pimeloyl-[acp] methyl ester reductase (EC 1.1.1.100), encoded by bin49.fa_assembly.RAST.CDS.11 and bin49.fa_assembly.RAST.CDS.11_mRNA.

thiazole component of thiamine diphosphate biosynthesis I
- L-Cysteine + Sulfur-Carrier-Proteins-ThiI -> L-Alanine + C15812 in the cytosol. cysteine:[ThiI sulfur-carrier protein]-L-cysteine sulfurtransferase desulfurase, encoded by bin49.fa_assembly.RAST.CDS.22_mRNA and bin49.fa_assembly.RAST.CDS.615_mRNA and bin49.fa_assembly.RAST.CDS.22 and bin49.fa_assembly.RAST.CDS.615.

Transport, Mitochondrial
- Pyruvate [extracellular space] + H+ [extracellular space] <-> Pyruvate [cytosol] + H+ [cytosol]. pyruvate reversible transport via proton symport, no gene assigned.
- CoA [extracellular space] -> CoA [cytosol]. CoA transporter, no gene assigned.

Transport, Nuclear
- H2O [extracellular space] <-> H2O [cytosol]. H2Ot5, no gene assigned.
- NH3 [extracellular space] <-> NH3 [cytosol]. Ammonia transport via diffusion, no gene assigned.

Lysine degradation
- 2-Oxo-6-aminocaproate -> H2O + H+ + delta1-Piperideine-2-carboxylate in the cytosol. 6-Amino-2-oxohexanoate cyclation, no gene assigned.

Tryptophan metabolism
- 2-Amino-3-carboxymuconate semialdehyde -> H2O + Quinolinate in the cytosol. rxn02989, no gene assigned.

Nucleotide Salvage Pathway
- H2O + ATP + H+ -> NH3 + ITP in the cytosol. ATP aminohydrolase (EC 3.5.4.18), no gene assigned.

aminopropanol phosphate biosynthesis II
- H+ + L-2-Amino-acetoacetate -> CO2 + Aminoacetone in the cytosol. L-2-amino-3-oxobutanoate decarboxylation (spontaneous), no gene assigned.

Transport, Peroxisomal
- CO2 [extracellular space] <-> CO2 [cytosol]. CO2 transporter via diffusion, no gene assigned.

L-lysine degradation VII
- H2O2 + 2-Oxo-6-aminocaproate -> H2O + CO2 + 5-Aminopentanoate in the cytosol. RXN-8243, no gene assigned.

Transport, Outer Membrane Porin
- Sulfite [cytosol] <-> Sulfite [extracellular space]. sulfite transport via diffusion (extracellular to periplasm), no gene assigned.

Citrate cycle (TCA cycle)
- Citrate + ATP + CoA -> ADP + Phosphate + Acetyl-CoA + Oxaloacetate in the cytosol. acetyl-CoA:oxaloacetate C-acetyltransferase [(pro-S)-carboxymethyl-forming, ADP-phosphorylating] (EC 2.3.3.8), no gene assigned.

superpathway of (Kdo)2-lipid A biosynthesis
- D-Ribulose5-phosphate -> D-Arabinose5-phosphate in the cytosol. D-arabinose-5-phosphate aldose-ketose-isomerase (EC 5.3.1.13), no gene assigned.

Nicotinate and nicotinamide metabolism
- H2O + NADP -> NAD + Phosphate in the cytosol. NADP+ 2'-phosphohydrolase (EC 3.1.3.2, 3.1.3.-), no gene assigned.
- Niacin + PRPP -> Nicotinate ribonucleotide + PPi in the cytosol. Nicotinate D-ribonucleotide:diphosphate phosphoribosyltransferase (EC 2.4.2.11), no gene assigned.

Threonine and Lysine Metabolism
- NADPH + NH3 + 2 H+ + tetrahydrodipicolinate -> NADP + meso-2,6-Diaminopimelate in the cytosol. diaminopimelate dehydrogenase, no gene assigned.

iron reduction and absorption
- NADH + 2 fe3 -> NAD + H+ + 2 Fe2+ in the cytosol. Fe2+:NAD+ oxidoreductase (EC 1.16.1.7), no gene assigned.

Valine, leucine, and isoleucine metabolism
- NAD + 2-Isopropylmalate -> NADH + CO2 + 4MOP in the cytosol. 3-isopropylmalate dehydrogenase, no gene assigned.

Fatty Acid Degradation
- 2 Acetyl-CoA -> CoA + Acetoacetyl-CoA in the cytosol. Acetyl-CoA:acetyl-CoA C-acetyltransferase (EC 2.3.1.9), no gene assigned.
- FAD + H+ + Myristoyl-CoA -> (2E)-Tetradecenoyl-CoA + FADH2 in the cytosol. Tetradecanoyl-CoA:(acceptor) 2,3-oxidoreductase (EC 1.3.3.6, 1.3.99.-, 1.3.99.3, 1.3.99.13), no gene assigned.

Teichoic acid biosynthesis
- all-trans-Hexaprenyl diphosphate + Isopentenyldiphosphate -> PPi + H+ + all-trans-Heptaprenyl diphosphate in the cytosol. trans-hexaprenyltranstransferase (EC 2.5.1.30, 2.5.1.-), no gene assigned.

Fatty acid oxidation
- Hexadecenoyl-CoA -> (2E)-Hexadecenoyl-CoA + H+ in the cytosol. hexadecenoyl-coa cis-trans isomerization (EC 5.3.3.8), no gene assigned.

Riboflavin metabolism
- ATP + Riboflavin -> FMN + ADP + H+ in the cytosol. ATP:riboflavin 5'-phosphotransferase (EC 2.7.1.26), no gene assigned.
- ATP + FMN -> PPi + FAD in the cytosol. ATP:FMN adenylyltransferase (EC 2.7.7.2), no gene assigned.

Synthesis and degradation of ketone bodies
- H2O + Acetyl-CoA + Acetoacetyl-CoA -> HMG-CoA + CoA + H+ in the cytosol. acetyl-CoA:acetoacetyl-CoA C-acetyltransferase (thioester-hydrolysing, carboxymethyl-forming) (EC 2.3.3.10, 4.1.3.5), no gene assigned.
- Succinate + Acetoacetyl-CoA -> Succinyl-CoA + Acetoacetate in the cytosol. succinyl-CoA:acetoacetate CoA-transferase (EC 2.8.3.5), no gene assigned.

Purine and Pyrimidine Biosynthesis
- GMP + H+ + dATP -> GDP + dADP in the cytosol. guanylate kinase (GMP:dATP), no gene assigned.

glycine betaine biosynthesis IV (from glycine)
- S-Adenosyl-homocysteine + Dimethylglycine + H+ -> Sarcosine + S-Adenosyl-L-methionine in the cytosol. S-adenosyl-L-methionine:sarcosine N-methyltransferase (EC 2.1.1.156, 2.1.1.157, 2.1.1.162, 2.1.1.-), no gene assigned.

Phenylalanine, tyrosine and tryptophan biosynthesis
- Chorismate -> Prephenate in the cytosol. Chorismate pyruvatemutase (EC 5.4.99.5), no gene assigned.
- H+ + Prephenate -> Phenylpyruvate + H2O + CO2 in the cytosol. prephenate hydro-lyase (decarboxylating; phenylpyruvate-forming) (EC 4.2.1.91, 4.2.1.51), no gene assigned.

Fatty Acid Metabolism
- 6 FADH2 + 7 NADH + PPi + AMP + 8 Acetyl-CoA + 2 H+ -> 7 H2O + ATP + 7 NAD + 8 CoA + 6 FAD + hexadecenoate in the cytosol. Fatty acid oxidation (n-C16:1), no gene assigned.

Glyoxylate and dicarboxylate metabolism
- H2O + NAD + Glycolaldehyde -> Glycolate + NADH + 2 H+ in the cytosol. glycolaldehyde:NAD+ oxidoreductase (EC 1.2.1.21), no gene assigned.

Citric Acid Cycle
- Fumarate + 2-Demethylmenaquinol 8 -> Succinate + 2-Demethylmenaquinone 8 in the cytosol. fumarate reductase (EC 1.3.99.1), no gene assigned.

L-isoleucine degradation I
- 2-Methylbutyryl-CoA + NADH + CO2 -> 3MOP + NAD + CoA in the cytosol. (S)-3-methyl-2-oxopentanoate:NAD+ 2-oxidoreductase (CoA-methylbutanoylating) (EC 1.2.1.25, 1.2.1.-), no gene assigned.

Phenylalanine metabolism
- NADH + NH3 + H+ + Phenylpyruvate -> H2O + NAD + L-Phenylalanine in the cytosol. L-phenylalanine:NAD+ oxidoreductase (deaminating) (EC 1.4.1.20), no gene assigned.

Glutathione metabolism
- H2O + GSH -> L-Glutamate + Cys-Gly in the cytosol. glutathione gamma-glutamylaminopeptidase (EC 3.4.19.13, 2.3.2.2), no gene assigned.
- Cys-Gly + H2O -> Glycine + L-Cysteine in the cytosol. L-cysteinylglycine dipeptidase (EC 3.4.13.18, 3.4.11.1, 3.4.11.2, 3.4.13.-, 3.4.11.23), no gene assigned.

Thiamine metabolism
- Thiamin + ATP -> AMP + TPP + H+ in the cytosol. ATP:thiamine diphosphotransferase (EC 2.7.6.2), no gene assigned.
- Pyruvate + H+ + Glyceraldehyde3-phosphate -> 1-deoxy-D-xylulose5-phosphate + CO2 in the cytosol. 1-Deoxy-D-xylulose-5-phosphate pyruvate-lyase (carboxylating) (EC 2.2.1.7), no gene assigned.

Sterol Biosynthesis
- UTP + Mevalonic acid -> UDP + H+ + 5-phosphomevalonate in the cytosol. mevalonate kinase (utp), no gene assigned.